One subsystem of Lactobacillus plantarum strain RI-123 (Tjmoutinho/Lactobacillus), a genome-scale metabolic model of Lactiplantibacillus plantarum: 5 reactions and 5 genes.
The model file names no subsystems; reactions are grouped by the subsystem or pathway that their identifiers have in BiGG, VMH, KEGG or MetaCyc, so a group may be only a fragment of its pathway.

reaction | equation | compartment | EC | gene rule | PMID
L-cysteinylglycine dipeptidase | H2O + Cys-Gly ⇌ Glycine + L-Cysteine | cytosol | 3.4.11.1, 3.4.11.2, 3.4.11.23 | 1590_._368_._peg_._2151 or 1590_._368_._peg_._314 | -
gamma-L-Glutamyl-L-cysteine:glycine ligase (ADP-forming) | ATP + Glycine + gamma-Glutamylcysteine → ADP + Phosphate + GSH + H+ | cytosol | 6.3.2.3 | 1590_._368_._peg_._2375 | -
Glutathione:hydrogen-peroxide oxidoreductase | H2O2 + 2 GSH → 2 H2O + Oxidized glutathione | cytosol | 1.11.1.9 | 1590_._368_._peg_._1310 or 1590_._368_._peg_._1310 | -
Thiosulfate:thiol sulfurtransferase | 2 GSH + H2S2O3 ⇌ H+ + Sulfite + Oxidized glutathione + H2S | cytosol | 2.8.1.3 | 1590_._368_._peg_._2729 | -
L-Glutamate:L-cysteine gamma-ligase (ADP-forming) | ATP + L-Glutamate + L-Cysteine → ADP + Phosphate + H+ + gamma-Glutamylcysteine | cytosol | 6.3.2.2 | 1590_._368_._peg_._2375 | -

Subsystem: Glutathione metabolism